Alternate Carbon, Levulinate Metabolism in an organism or community that the file does not name
Subsystem of SRR9274896.asm1 (Gibbons-Lab/2021_microbiome_course_data), a genome-scale metabolic model of an organism or community that the file does not name. It holds 7 reactions and 2 genes.
The model file names no subsystems; reactions are grouped by the subsystem or pathway that their identifiers have in BiGG, VMH, KEGG or MetaCyc, so a group may be only a fragment of its pathway.

- 4 Oxopentanoate + ATP + Coenzyme A -> 4 Oxopentanoyl CoA + AMP + Diphosphate in the cytosol. Levulinate CoA ligase, encoded by k141_1580_26.
- 4 Oxopentanoyl CoA + H+ + Nicotinamide adenine dinucleotide - reduced -> 4 Hydroxypentanoyl CoA + Nicotinamide adenine dinucleotide in the cytosol. 4 Oxopentanoyl CoA 4 dehydrogenase (NAD), encoded by k141_404_2.
- 4 Hydroxypentanoyl CoA + ATP -> 4 Phosphooxypentanoyl CoA + ADP + H+ in the cytosol. 4 Hydroxypentanoyl CoA kinase, no gene assigned.
- 4 Phosphooxypentanoyl CoA -> 3 Pentenoyl CoA + Phosphate in the cytosol. 4 (Phosphooxy pentanoyl CoA mutase, no gene assigned.
- 3 Pentenoyl CoA <-> 2 Pentenoyl CoA in the cytosol. 4 (Phosphooxy pentanoyl CoA mutase, no gene assigned.
- 2 Pentenoyl CoA + H2O -> 3-Hydroxypentoyl-CoA in the cytosol. 4 (Phosphooxy pentanoyl CoA mutase, no gene assigned.
- 4 Oxopentanoyl CoA + H+ + Nicotinamide adenine dinucleotide phosphate - reduced -> 4 Hydroxypentanoyl CoA + Nicotinamide adenine dinucleotide phosphate in the cytosol. 4 Oxopentanoyl CoA 4 dehydrogenase (NADP), encoded by k141_404_2.